One subsystem of tarmodelcandida_based on seq (hongzhonglu/AlphaGEM), a genome-scale metabolic model of an organism or community that the file does not name: 16 reactions and 19 genes.

1. 5-aminolevulinate synthase, EC 2.3.1.37
   H+ + L-glycine + succinyl-CoA => 5-aminolevulinate + carbon dioxide + coenzyme A  (mitochondrion)
   Genes: O94069
   KEGG R00830; MetaNetX MNXR95695

2. porphobilinogen synthase, EC 4.2.1.24
   2 5-aminolevulinate => H+ + 2 H2O + porphobilinogen  (cytosol)
   Genes: A0A1D8PGU4
   KEGG R00036; MetaNetX MNXR103095

3. hydroxymethylbilane synthase, EC 2.5.1.61
   H2O + 4 porphobilinogen => 4 ammonium + preuroporphyrinogen  (cytosol)
   Genes: O94048
   KEGG R00084; MetaNetX MNXR100658

4. uroporphyrinogen-III synthase, EC 4.2.1.75
   preuroporphyrinogen => H2O + uroporphyrinogen III  (cytosol)
   Genes: A0A1D8PIS5
   KEGG R03165; MetaNetX MNXR105139

5. uroporphyrinogen decarboxylase (uroporphyrinogen III), EC 4.1.1.37
   4 H+ + uroporphyrinogen III => 4 carbon dioxide + coproporphyrinogen III  (cytosol)
   Genes: Q5A5N0
   KEGG R03197; MetaNetX MNXR105140

6. coproporphyrinogen oxidase (O2 required), EC 1.3.3.3
   coproporphyrinogen III + 2 H+ + oxygen => 2 carbon dioxide + 2 H2O + protoporphyrinogen  (cytosol)
   Genes: Q59MR4
   KEGG R03220; MetaNetX MNXR96880

7. uroporphyrinogen methyltransferase, EC 2.1.1.107
   2 S-adenosyl-L-methionine + uroporphyrinogen III => H+ + precorrin-2 + 2 S-adenosyl-L-homocysteine  (cytosol)
   Genes: A0A1D8PGS2
   KEGG R03194; MetaNetX MNXR105137

8. sirohydrochlorin dehydrogenase, EC 1.3.1.76, 4.99.1.4
   NAD + precorrin-2 => 2 H+ + NADH + sirohydrochlorin  (cytosol)
   Genes: Q5ADR1
   Evidence: PMID 11980703
   KEGG R03947; MetaNetX MNXR104373
   Note: model.S(601,765) curated (PR #222)

9. sirohydrochlorin ferrochetalase, EC 1.3.1.76, 4.99.1.4
   iron(2+) + sirohydrochlorin => 2 H+ + siroheme  (cytosol)
   Genes: Q5ADR1
   Evidence: PMID 11980703
   KEGG R02864; MetaNetX MNXR104375
   Note: model.S(601,766) curated (PR #222)

10. protoporphyrinogen oxidase, EC 1.3.3.4
   3 oxygen + 2 protoporphyrinogen => 6 H2O + 2 protoporphyrin  (mitochondrion)
   Genes: A0A1D8PEF0
   KEGG R03222; MetaNetX MNXR103132

11. ferrochelatase, EC 4.99.1.1
   iron(2+) + protoporphyrin => ferroheme b + 2 H+  (mitochondrion)
   Genes: Q59U72
   KEGG R00310; MetaNetX MNXR99471

12. Heme O synthase, EC 2.5.1.-
   farnesyl diphosphate + ferroheme b + H2O => diphosphate + heme o  (mitochondrion)
   Genes: A0A1D8PNE8
   Evidence: PMID 11788607
   KEGG R07411; MetaNetX MNXR100596

13. heme O monooxygenase, EC 1.18.1.6
   heme o + NADH + oxygen => H2O + heme a + NAD  (mitochondrion)
   Genes: A0A1D8PPE8 or (A0A1D8PH88 and A0A1D8PJS2)
   Evidence: PMID 11788607
   MetaNetX MNXR100595

14. Cytochrome c apocytochrome-c-lyase, EC 4.4.1.17, 4.4.1.-
   Cytochrome c <=> ferroheme b + Apocytochrome c  (mitochondrion)
   Genes: A0A1D8PN32 or Q5AMR8
   KEGG R02480; MetaNetX MNXR138510
   Note: added after new annotation (PR #142) | MetaNetX ID curated (PR #220)

15. Fe(II):oxygen oxidoreductase; Fe2+:oxygen oxidoreductase, EC 1.16.3.1
   4 H+ + 4 iron(2+) + oxygen <=> 2 H2O + 4 iron(3+)  (mitochondrion)
   Genes: Q59PA3
   KEGG R00078; MetaNetX MNXR99561
   Note: added after new annotation (PR #142)

16. Fe(II):NADP+ oxidoreductase, EC 1.16.1.7
   NADPH [cytosol] + 2 iron(3+) [extracellular space] <=> H+ [cytosol] + 2 iron(2+) [cytosol] + NADP(+) [cytosol]
   Genes: Q5APC2 or A0A1D8PQM2
   KEGG R09541; MetaNetX MNXR112960
   Note: added after new annotation (PR #142)

Genes: O94069, Q59MR4, Q59U72, A0A1D8PPE8, A0A1D8PH88, A0A1D8PJS2, A0A1D8PNE8, O94048, A0A1D8PGU4, A0A1D8PEF0, Q5ADR1, Q5A5N0, A0A1D8PGS2, A0A1D8PIS5, A0A1D8PN32, Q5AMR8, Q59PA3, Q5APC2, A0A1D8PQM2

Subsystem: Porphyrin and chlorophyll metabolism